One subsystem of Idiomarina loihiensis L2TR SEED model (ModelSEED/ProjectNotebooks), a genome-scale metabolic model of Idiomarina loihiensis L2TR: 6 reactions and 6 genes.

reaction | equation | compartment | EC | gene rule | PMID
succinyl-CoA:L-arginine N2-succinyltransferase | L-Arginine + Succinyl-CoA -> CoA + H+ + N2-Succinyl-L-arginine | cytosol | 2.3.1.109 | peg.2304 | -
N2-succinyl-L-arginine iminohydrolase (decarboxylating) | 2 H2O + 2 H+ + N2-Succinyl-L-arginine -> CO2 + 2 NH3 + N2-Succinyl-L-ornithine | cytosol | 3.5.3.23 | peg.370 | -
N2-succinyl-L-ornithine:2-oxoglutarate 5-aminotransferase | 2-Oxoglutarate + N2-Succinyl-L-ornithine <-> L-Glutamate + N-Succinyl-L-glutamate 5-semialdehyde | cytosol | 2.6.1.81 | peg.2305 | -
L-1-Pyrroline-5-carboxylate:NAD+ oxidoreductase | 2 H2O + NAD + 1-Pyrroline-5-carboxylate <-> NADH + L-Glutamate + H+ | cytosol | 1.5.1.12 | peg.1968 | -
N-succinyl-L-glutamate amidohydrolase | H2O + N-Succinyl-L-glutamate <-> L-Glutamate + Succinate | cytosol | 3.5.1.96 | peg.1464 | -
N-succinyl-L-glutamate 5-semialdehyde:NAD+ oxidoreductase | H2O + NAD + N-Succinyl-L-glutamate 5-semialdehyde <-> NADH + 2 H+ + N-Succinyl-L-glutamate | cytosol | 1.2.1.71 | peg.2303 | -

Genes: peg.2304, peg.2303, peg.1968, peg.2305, peg.1464, peg.370

Subsystem: Arginine and Ornithine Degradation